Pathway: Methane metabolism - Escherichia coli O157:H7 Xuzhou21 (EHEC)
KEGG pathway elx00680
Organism: Escherichia coli O157:H7 Xuzhou21 (EHEC) (Prokaryotes > Bacteria > Enterobacteria > Escherichia)
Derived from the reference map by orthology, which does not show that the pathway is active here.
Class: Metabolism > Energy metabolism

Serine biosynthesis, glycerate-3P => serine (module M00020, complete in this genome):
Step 1: 3-Phospho-D-glycerate => 3-Phosphonooxypyruvate. 3-Phospho-D-glycerate + NAD+ <=> 3-Phosphonooxypyruvate + NADH + H+ (R01513, EC 1.1.1.95). Catalysed by D-3-phosphoglycerate dehydrogenase / 2-oxoglutarate reductase: CDCO157_3537.
Step 2: 3-Phosphonooxypyruvate => O-Phospho-L-serine. O-Phospho-L-serine + 2-Oxoglutarate <=> 3-Phosphonooxypyruvate + L-Glutamate (R04173, EC 2.6.1.52). Catalysed by phosphoserine aminotransferase: CDCO157_0966.
Step 3: O-Phospho-L-serine => L-Serine. O-Phospho-L-serine + H2O <=> L-Serine + Orthophosphate (R00582, EC 3.1.3.3). Catalysed by phosphoserine phosphatase: serB (CDCO157_5030).

Formaldehyde assimilation, xylulose monophosphate pathway (module M00344, partly present):
Step 1: Formaldehyde => Glycerone. Reaction R01440. No gene is listed for this step.
Step 2: Glycerone => Glycerone phosphate. Reaction R01011. No gene is listed for this step.
Step 3: Glycerone phosphate <=> D-Fructose 1,6-bisphosphate. D-Fructose 1,6-bisphosphate <=> Glycerone phosphate + D-Glyceraldehyde 3-phosphate (R01068, EC 4.1.2.13). Catalysed by fructose-bisphosphate aldolase, class II: CDCO157_3547, CDCO157_4753; fructose-bisphosphate aldolase, class I: CDCO157_2677.
Step 4: D-Fructose 1,6-bisphosphate => D-Fructose 6-phosphate. D-Fructose 1,6-bisphosphate + H2O <=> D-Fructose 6-phosphate + Orthophosphate (R00762, EC 3.1.3.11). Catalysed by fructose-1,6-bisphosphatase II: CDCO157_3557, glpX (CDCO157_4590); fructose-1,6-bisphosphatase I: CDCO157_4895.

Further reactions:
Glycine => L-Serine. 5,10-Methylenetetrahydrofolate + Glycine + H2O <=> Tetrahydrofolate + L-Serine (R00945, EC 2.1.2.1). Catalysed by glycine hydroxymethyltransferase: glyA (CDCO157_3185).
2-Phospho-D-glycerate <=> Phosphoenolpyruvate. 2-Phospho-D-glycerate <=> Phosphoenolpyruvate + H2O (R00658, EC 4.2.1.11). Catalysed by enolase 1/2/3: eno (CDCO157_3394).
Phosphoenolpyruvate => Oxaloacetate. Orthophosphate + Oxaloacetate <=> H2O + Phosphoenolpyruvate + CO2 (R00345, EC 4.1.1.31). Catalysed by phosphoenolpyruvate carboxylase: CDCO157_4625.
Oxaloacetate => (S)-Malate. (S)-Malate + NAD+ <=> Oxaloacetate + NADH + H+ (R00342, EC 1.1.1.37). Catalysed by malate dehydrogenase: CDCO157_3850.
Acetate <=> Acetyl phosphate. ATP + Acetate <=> ADP + Acetyl phosphate (R00315, EC 2.7.2.1). Catalysed by acetate kinase: CDCO157_2944.
Acetyl phosphate <=> Acetyl-CoA. Acetyl-CoA + Orthophosphate <=> CoA + Acetyl phosphate (R00230, EC 2.3.1.8). Catalysed by phosphate acetyltransferase: CDCO157_2945.
Acetate <=> Acetyl-CoA. ATP + Acetate + CoA <=> AMP + Diphosphate + Acetyl-CoA (R00235, EC 6.2.1.1). Catalysed by acetyl-CoA synthetase: CDCO157_4735.
(2R)-3-Sulfolactate => 3-Sulfopyruvate. (2R)-3-Sulfolactate + NAD+ <=> 3-Sulfopyruvate + NADH + H+ (R07136, EC 1.1.1.37). Catalysed by malate dehydrogenase: CDCO157_3850.
D-Fructose 6-phosphate => D-Fructose 1,6-bisphosphate. ATP + D-Fructose 6-phosphate <=> ADP + D-Fructose 1,6-bisphosphate (R00756, EC 2.7.1.11). Catalysed by 6-phosphofructokinase 1: pfkA (CDCO157_4580); 6-phosphofructokinase 2: CDCO157_2263.
L-Serine => 5,10-Methylenetetrahydromethanopterin. L-Serine + 5,6,7,8-Tetrahydromethanopterin <=> 5,10-Methylenetetrahydromethanopterin + Glycine + H2O (R09099, EC 2.1.2.1). Catalysed by glycine hydroxymethyltransferase: glyA.
2-Phospho-D-glycerate <=> 3-Phospho-D-glycerate (R01518, EC 5.4.2.11, 5.4.2.12). Catalysed by 2,3-bisphosphoglycerate-dependent phosphoglycerate mutase: CDCO157_0763; 2,3-bisphosphoglycerate-independent phosphoglycerate mutase: CDCO157_4227; 2,3-bisphosphoglycerate-dependent phosphoglycerate mutase: CDCO157_5037.
Formate => CO2. Formate + NAD+ <=> H+ + CO2 + NADH (R00519, EC 1.17.1.9). Catalysed by formate dehydrogenase iron-sulfur subunit: CDCO157_4558; formate dehydrogenase subunit gamma: CDCO157_4557.
Pyruvate => Phosphoenolpyruvate. ATP + Pyruvate + H2O <=> AMP + Phosphoenolpyruvate + Orthophosphate (R00199, EC 2.7.9.2). Catalysed by pyruvate, water dikinase: CDCO157_2243.
S-(Hydroxymethyl)glutathione => S-Formylglutathione. S-(Hydroxymethyl)glutathione + NAD+ <=> S-Formylglutathione + NADH + H+ (R06983, EC 1.1.1.284). Catalysed by S-(hydroxymethyl)glutathione dehydrogenase / alcohol dehydrogenase: CDCO157_0399.
S-Formylglutathione => Formate. S-Formylglutathione + H2O <=> Formate + Glutathione (R00527, EC 3.1.2.12). Catalysed by S-formylglutathione hydrolase: CDCO157_0398, CDCO157_2809.
Trimethylamine N-oxide => Trimethylamine. Trimethylamine + 2 Ferricytochrome c + H2O <=> Trimethylamine N-oxide + 2 Ferrocytochrome c + 2 H+ (R02560, EC 1.7.2.3). Catalysed by trimethylamine-N-oxide reductase (cytochrome c): CDCO157_1117; trimethylamine-N-oxide reductase (cytochrome c): CDCO157_2417.

Other genes on the map:
CDCO157_1116: trimethylamine N-oxide reductase cytochrome c-type subunit [K03532]
torD (CDCO157_1118): chaperone protein TorD [K03533]
CDCO157_2418: putative cytochrome C-type protein [K07821]

Modules complete in this genome:
Serine biosynthesis, glycerate-3P => serine (M00020)
